Pyruvate metabolism in Bacteroides fragilis HMW 615
Subsystem of AGORA2 Bacteroides fragilis HMW 615, a genome-scale metabolic model of Bacteroides fragilis HMW 615, version 2.01. It holds 21 reactions and 30 genes.

1. aldehyde dehydrogenase (aminoacetaldehyde, nad[c]) (AACGLYDH), EC 1.2.1.3
   Aminoacetaldehyde + H2O + NAD+ <-> Glycine + 2 H+ + NADH  (cytosol)
   Genes: WP_011203448.1

2. (R)-Acetoin racemase (ACTNR)
   (R)-Acetoin <-> (S)-Acetoin  (cytosol)
   Genes: WP_005802152.1 or HMPREF1204_RS02200

3. alcohol dehydrogenase (glycerol) (ALCD19), EC 1.1.1.1
   D-Glyceraldehyde + H+ + NADH <-> Glycerol + NAD+  (cytosol)
   Genes: WP_005788268.1

4. D-Lactate dehydrogenase irreversible (D_LACD), EC 1.1.2.4, 1.1.2.5
   2 Ferricytochrome c + D-lactate -> 2 Ferrocytochrome C + 2 H+ + Pyruvate  (cytosol)
   Genes: HMPREF1204_RS05870

5. 2-Hydroxyethylenedicarboxylate carboxy-lyase (pyruvate-forming) (2HEDCCL)
   CO2 + Pyruvate <-> enol-Oxaloacetate + H+  (cytosol)
   Genes: WP_032534652.1

6. 2-Hydroxyethylenedicarboxylate hydro-lyase (HEDCHL)
   enol-Oxaloacetate <-> Acetylenedicarboxylate + H2O  (cytosol)
   Genes: WP_005803607.1

7. acetylenedicarboxylate carboxy-lyase (pyruvate-forming) (ACTLDCCL)
   Acetylenedicarboxylate + H2O + H+ <-> CO2 + Pyruvate  (cytosol)
   Genes: WP_005803607.1

8. D-Lactate Dehydrogenase (LDH_D), EC 1.1.1.28
   D-lactate + NAD+ <-> H+ + NADH + Pyruvate  (cytosol)
   Genes: HMPREF1204_RS05870 or HMPREF1204_RS05870

9. pyruvate formate lyase (PFL), EC 2.3.1.54
   CoA + Pyruvate -> Acetyl-CoA + Formate  (cytosol)
   Genes: (HMPREF1204_RS06280 or HMPREF1204_RS15265 or WP_005803977.1) or (HMPREF1204_RS15260 or HMPREF1204_RS06285)

10. Acetyl-CoA:carbon-dioxide ligase (ADP-forming) (ACCOACL), EC 6.4.1.2
   Acetyl-CoA + Carboxybiotin-carboxyl-carrier protein -> Holocarboxylase (biotin covalent bound to Lys residue of apoC) + Malonyl-CoA  (cytosol)
   Genes: (HMPREF1204_RS04910 or HMPREF1204_RS13065) and (HMPREF1204_RS13065 or HMPREF1204_RS04910)

11. Pyruvate-flavodoxin oxidoreductase (EC 1.2.7.-) (POR4), EC 1.2.7.1
   Acetyl-CoA + CO2 + Reduced ferredoxin <-> CoA + Oxidized ferredoxin + H+ + Pyruvate  (cytosol)
   Genes: HMPREF1204_RS12240 or WP_005789619.1

12. pyruvate oxidase (POX), EC 1.2.2.2
   H2O + Pyruvate + Ubiquinone-8 -> Acetate + CO2 + Ubiquinol-8  (cytosol)
   Genes: HMPREF1204_RS12495

13. acetate kinase (ACKr), EC 2.7.2.1
   Acetate + ATP <-> Acetyl phosphate + ADP  (cytosol)
   Genes: HMPREF1204_RS17945 or WP_005784326.1

14. phosphotransacetylase (PTAr), EC 2.3.1.8
   Acetyl-CoA + phosphate <-> Acetyl phosphate + CoA  (cytosol)
   Genes: HMPREF1204_RS17940 or WP_005796541.1

15. S lactate acetaldehyde lyase formate forming (LACL)
   L-lactate -> Acetaldehyde + Formate  (cytosol)
   Genes: HMPREF1204_RS16510

16. Lactaldehyde reductase (glycolaldehyde) (LCAR2)
   glycolaldehyde + H+ + NADH <-> 1,2-Ethanediol + NAD+  (cytosol)
   Genes: HMPREF1204_RS16970 or WP_005796784.1

17. D-lactate dehydrogenase (LDH_D2), EC 1.1.2.4
   D-lactate + Ubiquinone-8 -> Pyruvate + Ubiquinol-8  (cytosol)
   Genes: HMPREF1204_RS05870

18. Malic Enzyme (NADP) (ME2), EC 1.1.1.40
   L-malate + NADP+ -> CO2 + NADPH + Pyruvate  (cytosol)
   Genes: HMPREF1204_RS03550

19. Methylglyoxal Synthase (MGSA), EC 4.2.3.3
   Dihydroxyacetone phosphate -> methylglyoxal + phosphate  (cytosol)
   Genes: HMPREF1204_RS02420 or WP_005790931.1

20. Lactoylglutathione Lyase (LGTHL), EC 4.4.1.5
   Reduced glutathione + methylglyoxal -> (R)-S-lactoylglutathionate(1-)  (cytosol)
   Genes: HMPREF1204_RS05905 or WP_005786184.1

21. phosphoenolpyruvate carboxylase (PPC), EC 4.1.1.31
   CO2 + H2O + Phosphoenolpyruvate -> H+ + Oxaloacetate + phosphate  (cytosol)
   Genes: HMPREF1204_RS01375

Genes: WP_032534652.1, WP_011203448.1, HMPREF1204_RS04910, HMPREF1204_RS13065, HMPREF1204_RS17945, WP_005784326.1, WP_005803607.1, WP_005802152.1, HMPREF1204_RS02200, WP_005788268.1, HMPREF1204_RS05870, HMPREF1204_RS16510, HMPREF1204_RS16970, WP_005796784.1, HMPREF1204_RS05905, WP_005786184.1, HMPREF1204_RS03550, HMPREF1204_RS02420, WP_005790931.1, HMPREF1204_RS06280, HMPREF1204_RS15265, WP_005803977.1, HMPREF1204_RS15260, HMPREF1204_RS06285, HMPREF1204_RS12240, WP_005789619.1, HMPREF1204_RS12495, HMPREF1204_RS01375, HMPREF1204_RS17940, WP_005796541.1